AGORA 1.03 Parabacteroides johnsonii DSM 18315: Peptide metabolism
Organism: Parabacteroides johnsonii DSM 18315
18 reactions and 5 genes.

- L-alanyl-L-aspartate + H2O <-> L-alanine + L-aspartate(1-) in the cytosol. Hydrolysis of L-alanyl-L-aspartate, encoded by (537006.5.peg.1273 and 537006.5.peg.2734) or 537006.5.peg.176 or 537006.5.peg.2036 or 537006.5.peg.3325.
- L-alanyl-L-glutamine + H2O <-> L-alanine + L-glutamine in the cytosol. Hydrolysis of L-alanyl-L-glutamine, encoded by (537006.5.peg.1273 and 537006.5.peg.2734) or 537006.5.peg.176 or 537006.5.peg.2036 or 537006.5.peg.3325.
- L-alanyl-L-glutamate + H2O <-> L-alanine + L-glutamate(1-) in the cytosol. Hydrolysis of L-alanyl-L-glutamate, encoded by (537006.5.peg.1273 and 537006.5.peg.2734) or 537006.5.peg.176 or 537006.5.peg.2036 or 537006.5.peg.3325.
- L-alanylglycine + H2O <-> L-alanine + Glycine in the cytosol. Hydrolysis of L-alanylglycine, encoded by (537006.5.peg.1273 and 537006.5.peg.2734) or 537006.5.peg.176 or 537006.5.peg.2036 or 537006.5.peg.3325.
- L-alanyl-L-histidine + H2O <-> L-alanine + L-histidine in the cytosol. Hydrolysis of L-alanyl-L-histidine, encoded by (537006.5.peg.1273 and 537006.5.peg.2734) or 537006.5.peg.176 or 537006.5.peg.2036 or 537006.5.peg.3325.
- L-alanyl-L-leucine + H2O <-> L-alanine + L-leucine in the cytosol. Hydrolysis of L-alanyl-L-leucine, encoded by (537006.5.peg.1273 and 537006.5.peg.2734) or 537006.5.peg.176 or 537006.5.peg.2036 or 537006.5.peg.3325.
- L-alanyl-L-threonine + H2O <-> L-alanine + L-threonine in the cytosol. Hydrolysis of L-alanyl-L-threonine, encoded by (537006.5.peg.1273 and 537006.5.peg.2734) or 537006.5.peg.176 or 537006.5.peg.2036 or 537006.5.peg.3325.
- H2O + L-methionyl-L-alanine <-> L-alanine + L-methionine in the cytosol. Hydrolysis of L-methionyl-L-alanine, encoded by (537006.5.peg.1273 and 537006.5.peg.2734) or 537006.5.peg.176 or 537006.5.peg.2036 or 537006.5.peg.3325.
- Glycyl-L-methionine + H2O <-> Glycine + L-methionine in the cytosol. Hydrolysis of Glycyl-L-methionine, encoded by (537006.5.peg.1273 and 537006.5.peg.2734) or 537006.5.peg.176 or 537006.5.peg.2036 or 537006.5.peg.3325.
- Glycyl-L-asparagine + H2O <-> L-asparagine + Glycine in the cytosol. Hydrolysis of Glycyl-L-asparagine, encoded by (537006.5.peg.1273 and 537006.5.peg.2734) or 537006.5.peg.176 or 537006.5.peg.2036 or 537006.5.peg.3325.
- Glycyl-L-aspartate + H2O <-> L-aspartate(1-) + Glycine in the cytosol. Hydrolysis of Glycyl-L-aspartate, encoded by (537006.5.peg.1273 and 537006.5.peg.2734) or 537006.5.peg.176 or 537006.5.peg.2036 or 537006.5.peg.3325.
- Glycyl-L-glutamine + H2O <-> L-glutamine + Glycine in the cytosol. Hydrolysis of Glycyl-L-glutamine, encoded by (537006.5.peg.1273 and 537006.5.peg.2734) or 537006.5.peg.176 or 537006.5.peg.2036 or 537006.5.peg.3325.
- Glycyl-L-glutamate + H2O <-> L-glutamate(1-) + Glycine in the cytosol. Hydrolysis of Glycyl-L-glutamate, encoded by (537006.5.peg.1273 and 537006.5.peg.2734) or 537006.5.peg.176 or 537006.5.peg.2036 or 537006.5.peg.3325.
- Glycylleucine + H2O <-> Glycine + L-leucine in the cytosol. Hydrolysis of Glycylleucine (EC 3.4.11.2), encoded by (537006.5.peg.1273 and 537006.5.peg.2734) or 537006.5.peg.176 or 537006.5.peg.2036 or 537006.5.peg.3325.
- Glycylphenylalanine + H2O <-> Glycine + L-phenylalanine in the cytosol. Hydrolysis of Glycylphenylalanine (EC 3.4.11.2, 3.4.13), encoded by (537006.5.peg.1273 and 537006.5.peg.2734) or 537006.5.peg.176 or 537006.5.peg.2036 or 537006.5.peg.3325.
- Glycylproline + H2O <-> Glycine + L-proline in the cytosol. Hydrolysis of Prolylglycine (EC 3.4.13.18), encoded by (537006.5.peg.1273 and 537006.5.peg.2734) or 537006.5.peg.176 or 537006.5.peg.2036 or 537006.5.peg.3325.
- Glycyl-L-tyrosine + H2O <-> Glycine + L-tyrosine in the cytosol. Hydrolysis of Glycyl-L-tyrosine, encoded by (537006.5.peg.1273 and 537006.5.peg.2734) or 537006.5.peg.176 or 537006.5.peg.2036 or 537006.5.peg.3325.
- Gly-Cys + H2O -> L-cysteine + Glycine in the cytosol. Gly-Cys aminopeptidase, encoded by (537006.5.peg.1273 and 537006.5.peg.2734) or 537006.5.peg.176 or 537006.5.peg.2036 or 537006.5.peg.3325.

Genes: 537006.5.peg.1273, 537006.5.peg.2734, 537006.5.peg.176, 537006.5.peg.2036, 537006.5.peg.3325